bin_101 (hariszaf/microbetag): Cysteine Metabolism
Organism: an organism or community that the file does not name
8 reactions and 8 genes.
The model file names no subsystems; reactions are grouped by the subsystem or pathway that their identifiers have in BiGG, VMH, KEGG or MetaCyc, so a group may be only a fragment of its pathway.

reaction | equation | compartment | EC | gene rule | PMID
Adenylyl-sulfate kinase | Adenosine 5'-phosphosulfate + ATP -> ADP + H+ + 3'-Phosphoadenylyl sulfate | cytosol | 2.7.1.25 | bin_101_peg_1215 | -
Alanyl aminopeptidase (cys-gly) | Cys Gly + H2O -> L-Cysteine + Glycine | cytosol | 3.4.11.1, 3.4.11.2, 3.4.11.23, 3.4.13.-, 3.4.13.18 | bin_101_peg_1515 or bin_101_peg_597 or bin_101_peg_794 | -
Cysteine Desulfhydrase | L-Cysteine + H2O -> Hydrogen sulfide + Ammonium + Pyruvate | cytosol | 4.4.1.1, 4.4.1.28, 4.4.1.8 | bin_101_peg_1229 or bin_101_peg_315 | -
Cysteine synthase | O-Acetyl-L-serine + Hydrogen sulfide -> Acetate + L-Cysteine + H+ | cytosol | 2.5.1.47, 2.5.1.65 | bin_101_peg_1726 | -
3',5'-bisphosphate nucleotidase | H2O + Adenosine 3',5'-bisphosphate -> AMP + Phosphate | cytosol | 3.1.3.7, 3.1.3.97 | bin_101_peg_775 | -
D-cysteine desulfhydrase | D-Cysteine + H2O -> Hydrogen sulfide + Ammonium + Pyruvate | cytosol | 4.4.1.15 | bin_101_peg_315 | -
Serine O-acetyltransferase | Acetyl-CoA + L-Serine <-> O-Acetyl-L-serine + Coenzyme A | cytosol | 2.3.1.30 | - | -
Cysteine synthase  Thiosulfate | O-Acetyl-L-serine + Reduced thioredoxin + Thiosulfate -> Acetate + L-Cysteine + H+ + Sulfite + Oxidized thioredoxin | cytosol | 2.5.1.47, 2.5.1.49, 4.2.99.8 | - | -